One subsystem of bin_15_operams (gzampieri/coco_paper), a genome-scale metabolic model of an organism or community that the file does not name: 15 reactions and 14 genes.
The model file names no subsystems; reactions are grouped by the subsystem or pathway that their identifiers have in BiGG, VMH, KEGG or MetaCyc, so a group may be only a fragment of its pathway.

- 2-Oxobutanoate + H+ + Pyruvate -> (S)-2-Aceto-2-hydroxybutanoate + CO2 in the cytosol. 2-aceto-2-hydroxybutanoate synthase (EC 2.2.1.6), encoded by bin_15_operams__10_36 or bin_15_operams__10_37 or bin_15_operams__12_48 or bin_15_operams__27_56 or bin_15_operams__6_16 or (bin_15_operams__10_36 and bin_15_operams__10_37) or (bin_15_operams__10_36 and bin_15_operams__27_56) or (bin_15_operams__10_37 and bin_15_operams__12_48 and bin_15_operams__6_16).
- (S)-2-Aceto-2-hydroxybutanoate + H+ + NADPH <-> (R)-2,3-Dihydroxy-3-methylpentanoate + NADP+ in the cytosol. Ketol-acid reductoisomerase (2-Acetolactate) (EC 1.1.1.86), encoded by bin_15_operams__10_38.
- (R)-2,3-Dihydroxy-3-methylpentanoate -> (S)-3-Methyl-2-oxopentanoate + H2O in the cytosol. Dihydroxy-acid dehydratase (2,3-dihydroxy-3-methylpentanoate) (EC 4.2.1.9), encoded by bin_15_operams__10_35 or bin_15_operams__16_6.
- 2-Oxoglutarate + L-Isoleucine <-> (S)-3-Methyl-2-oxopentanoate + L-Glutamate in the cytosol. Isoleucine transaminase (EC 2.6.1.42), encoded by bin_15_operams__7_39.
- 2-Oxoglutarate + L-Leucine <-> 4-Methyl-2-oxopentanoate + L-Glutamate in the cytosol. Leucine transaminase (EC 2.6.1.67), encoded by bin_15_operams__7_39.
- 4-Methyl-2-oxopentanoate + L-Glutamate -> 2-Oxoglutarate + L-Leucine in the cytosol. Leucine transaminase (irreversible) (EC 2.6.1.67), encoded by bin_15_operams__7_39.
- 2-Oxoglutarate + L-Valine <-> 3-Methyl-2-oxobutanoate + L-Glutamate in the cytosol. Valine transaminase (EC 2.6.1.6), encoded by bin_15_operams__7_39.
- 3-Methyl-2-oxobutanoate + Acetyl-CoA + H2O -> 3-Carboxy-3-hydroxy-4-methylpentanoate + CoA + H+ in the cytosol. 2-isopropylmalate synthase (EC 2.3.3.13), encoded by bin_15_operams__10_39 or bin_15_operams__10_42.
- 2-Isopropylmaleate + H2O <-> 3-Carboxy-3-hydroxy-4-methylpentanoate in the cytosol. 2-isopropylmalate hydratase (EC 4.2.1.33), encoded by bin_15_operams__10_40 or (bin_15_operams__10_40 and bin_15_operams__10_41).
- H+ + 2 Pyruvate -> (S)-2-Acetolactate + CO2 in the cytosol. Acetolactate synthase (EC 2.2.1.6), encoded by bin_15_operams__10_36 or bin_15_operams__10_37 or bin_15_operams__12_48 or bin_15_operams__27_56 or bin_15_operams__6_16 or (bin_15_operams__10_36 and bin_15_operams__10_37) or (bin_15_operams__10_36 and bin_15_operams__27_56) or (bin_15_operams__10_37 and bin_15_operams__12_48 and bin_15_operams__6_16).
- (R)-2,3-Dihydroxy-3-methylbutanoate + NADP+ <-> (S)-2-Acetolactate + H+ + NADPH in the cytosol. Ketol-acid reductoisomerase (2,3-dihydroxy-3-methylbutanoate) (EC 1.1.1.86), encoded by bin_15_operams__10_38.
- (R)-2,3-Dihydroxy-3-methylbutanoate -> 3-Methyl-2-oxobutanoate + H2O in the cytosol. Dihydroxy-acid dehydratase (2,3-dihydroxy-3-methylbutanoate) (EC 4.2.1.9), encoded by bin_15_operams__10_35 or bin_15_operams__16_6.
- 3-Carboxy-2-hydroxy-4-methylpentanoate + NAD+ -> 3-Carboxy-4-methyl-2-oxopentanoate + H+ + NADH in the cytosol. 3-isopropylmalate dehydrogenase (EC 1.1.1.85), encoded by bin_15_operams__1_226.
- 3-Carboxy-4-methyl-2-oxopentanoate + H+ -> 4-Methyl-2-oxopentanoate + CO2 in the cytosol. 2-Oxo-4-methyl-3-carboxypentanoate decarboxylation (EC 1.1.1.85), spontaneous (no gene).
- 3-Carboxy-2-hydroxy-4-methylpentanoate <-> 2-Isopropylmaleate + H2O in the cytosol. 3-isopropylmalate dehydratase (EC 4.2.1.33), encoded by bin_15_operams__10_40 or (bin_15_operams__10_40 and bin_15_operams__10_41).

Subsystem: Valine, leucine, and isoleucine metabolism